Path2Models BMID000000142293: Glutathione metabolism
Organism: Streptococcus pneumoniae gamPNI0373
9 reactions and 6 genes.
The model assigns no subsystems; reactions are grouped by the KEGG pathway of their KEGG reaction, so a group may be only a fragment of its pathway. Arrows are two-way because the pipeline did not curate directions.

1. 6-phospho-D-gluconate:NADP+ 2-oxidoreductase (decarboxylating) (MNXR2793_i), EC 1.1.1.-, 1.1.1.44
   CO(2) + D-ribulose 5-phosphate(2-) + NADPH <-> 6-phosphonatooxy-D-gluconate + NADP(+)  (intracellular)
   Genes: HMPREF1038_00426

2. D-glucose-6-phosphate:NADP+ 1-oxidoreductase (MNXR2456_i), EC 1.1.1.49
   H(+) + 6-O-phosphono-D-glucono-1,5-lactone + NADPH <-> NADP(+) + beta-D-glucose 6-phosphate(2-)  (intracellular)
   Genes: HMPREF1038_01246

3. glutathione:NADP+ oxidoreductase (MNXR2826_i), EC 1.6.4.2, 1.8.1.7
   H(+) + glutathione disulfide(2-) + NADPH <-> NADP(+) + 2 glutathione  (intracellular)
   Genes: HMPREF1038_00794

4. glutathione:hydrogen-peroxide oxidoreductase (MNXR2828_i), EC 1.11.1.9
   hydrogen peroxide + 2 glutathione <-> glutathione disulfide(2-) + 2 H2O  (intracellular)
   Genes: HMPREF1038_00363

5. S-adenosylmethioninamine:spermidine 3-aminopropyltransferase (MNXR4895_i), EC 2.5.1.16, 2.5.1.22
   H(+) + 5'-S-methyl-5'-thioadenosine + spermine(4+) <-> spermidine(3+) + S-adenosylmethioninaminium  (intracellular)
   Genes: HMPREF1038_00938

6. S-adenosylmethioninamine:putrescine 3-aminopropyltransferase (MNXR4892_i), EC 2.5.1.16
   H(+) + spermidine(3+) + 5'-S-methyl-5'-thioadenosine <-> putrescine + S-adenosylmethioninaminium  (intracellular)
   Genes: HMPREF1038_00938

7. S-adenosylmethioninamine:cadaverine 3-aminopropyltransferase (MNXR60752_i), EC 2.5.1.16
   H(+) + 5'-S-methyl-5'-thioadenosine + aminopropylcadaverine <-> S-adenosylmethioninaminium + cadaverine  (intracellular)
   Genes: HMPREF1038_00938

8. R04951 (MNXR15854_i), EC 3.4.11.1, 3.4.11.2, 3.4.11.23, 3.4.13.-
   H2O + R-S-Cysteinylglycine <-> S-alkyl-L-cysteine + glycine  (intracellular)
   Genes: HMPREF1038_00807

9. L-cysteinylglycine dipeptidase (MNXR718_i), EC 3.4.11.1, 3.4.11.2, 3.4.11.23, 3.4.13.-, 3.4.13.18, 3.4.13.3
   H2O + L-cysteinylglycine <-> glycine + L-cysteine zwitterion  (intracellular)
   Genes: HMPREF1038_00807